folate transformations II in Mitsuokella multacida DSM 20544
Subsystem of Generated by homology with MetaCyc database (JunGeng/Microbiota-D3), a genome-scale metabolic model of Mitsuokella multacida DSM 20544. It holds 7 reactions and 6 genes.

- 5-METHYL-THF-GLU-N + L-homocysteine → L-methionine + H4PteGlun in the system. cob(I)alamin-dependent methionine synthase (EC 2.1.1.13), encoded by MITSMUL_RS11055 [WP_040636418.1].
- L-serine + H4PteGlun ⇌ glycine + (-)CH2H4folate + H2O in the system. serine hydroxymethyltransferase;5,10-methylenetetrahydrofolate:glycine hydroxymethyltransferase (EC 2.1.2.1), encoded by MITSMUL_RS04465 [WP_005840315.1] or glyA [WP_040636477.1].
- (-)CH2H4folate + NADH + H+ → 5-METHYL-THF-GLU-N + NAD+ in the system. 5,10-methylenetetrahydrofolate reductase;methylene tetrahydrofolate reductase (EC 1.5.1.20), encoded by MITSMUL_RS11095 [WP_005842754.1].
- (-)CH2H4folate + NADP+ ⇌ 5-10-METHENYL-THF-GLU-N + NADPH in the system. NADP-dependent methylene tetrahydrofolate dehydrogenase;NADP+-dependent methylenetetrahydrofolate dehydrogenase;NADP-dependent methylenetetrahydrofolate dehydrogenase;5,10-methylenetetrahydrofolate:NADP+ oxidoreductase (EC 1.5.1.5), encoded by folD [WP_005841568.1].
- 5-10-METHENYL-THF-GLU-N + H2O → N5-Formyl-THF-Glu-N + H+ in the system. 5,10-methenyltetrahydrofolate hydrolase, encoded by MITSMUL_RS04465 [WP_005840315.1].
- 5-10-METHENYL-THF-GLU-N + H2O ⇌ FORMYL-THF-GLU-N + H+ in the system. methenyl tetrahydrofolate cyclohydrolase;methenyltetrahydrofolate cyclohydrolase;5,10-methenyltetrahydrofolate 5-hydrolase (decyclizing);5,10-methenyl-tetrahydropteroyl-[gamma-Glu] 5-hydrolase (decyclizing) (EC 3.5.4.9), encoded by folD [WP_005841568.1].
- ATP + formate + H4PteGlun ⇌ ADP + FORMYL-THF-GLU-N + phosphate in the system. formate--tetrahydrofolate ligase;formate:tetrahydrofolate ligase;formyltetrahydrofolate synthetase;formate:tetrahydropteroylpolyglutamate ligase;formate-tetrahydrofolate ligase (EC 6.3.4.3), encoded by MITSMUL_RS07890 [WP_005841570.1].

Genes: MITSMUL_RS11055, MITSMUL_RS04465, glyA, MITSMUL_RS07890, MITSMUL_RS11095, folD